One subsystem of NL_bin_38_pep (JianfengLiu1/Biohydrogen_GEMs_iMeta), a genome-scale metabolic model of an organism or community that the file does not name: 18 reactions and 22 genes.
The model file names no subsystems; reactions are grouped by the subsystem or pathway that their identifiers have in BiGG, VMH, KEGG or MetaCyc, so a group may be only a fragment of its pathway.

- D-Glycerate 2-phosphate <-> H2O + Phosphoenolpyruvate in the cytosol. Enolase (EC 4.2.1.11), encoded by NL_bin_38_GM000780.
- Beta D glucose 6 phosphate <-> D-Fructose 6-phosphate in the cytosol. Glucose 6 phosphate isomerase (EC 5.3.1.9), no gene assigned.
- ATP + D-Fructose 6-phosphate -> ADP + D-Fructose 1,6-bisphosphate + H+ in the cytosol. Phosphofructokinase (EC 2.7.1.11), encoded by NL_bin_38_GM000006 or NL_bin_38_GM001473 or NL_bin_38_GM001661.
- D-Fructose 1,6-bisphosphate + H2O -> D-Fructose 6-phosphate + Phosphate in the cytosol. Fructose-bisphosphatase (EC 3.1.3.11), encoded by NL_bin_38_GM001697.
- D-Glucose (glc__bD_c) <-> D-Glucose (glc__D_c) in the cytosol. Aldose 1-epimerase (glucose), encoded by NL_bin_38_GM000960.
- ATP + D-Glucose -> ADP + D-Glucose 6-phosphate + H+ in the cytosol. Hexokinase (D-glucose:ATP) (EC 2.7.1.1, 2.7.1.2), encoded by NL_bin_38_GM000125 or NL_bin_38_GM000308 or NL_bin_38_GM000309.
- D-Glucose 6-phosphate <-> Alpha-D-glucose 6 phosphate in the cytosol. G6PI2_2, no gene assigned.
- Dihydrolipolprotein H2S2X + Nicotinamide adenine dinucleotide -> H+ + Lipoylprotein S2X + Nicotinamide adenine dinucleotide - reduced in the cytosol. Glycine-cleavage complex (EC 1.8.1.4), encoded by NL_bin_38_GM000059 or (NL_bin_38_GM000059 and NL_bin_38_GM001052 and NL_bin_38_GM001053 and NL_bin_38_GM001054).
- ATP + D-Glucose 1-phosphate + H+ -> ADPglucose + Diphosphate in the cytosol. Glucose-1-phosphate adenylyltransferase (EC 2.7.7.27), encoded by NL_bin_38_GM000750 or NL_bin_38_GM000751.
- ATP + Alpha D-glucose -> ADP + Alpha-D-glucose 6 phosphate + H+ in the cytosol. Glucokinase/hexokinase (glc-A), encoded by NL_bin_38_GM000125.
- L-Lactate + Nicotinamide adenine dinucleotide <-> H+ + Nicotinamide adenine dinucleotide - reduced + Pyruvate in the cytosol. L-lactate dehydrogenase (EC 1.1.1.27), no gene assigned.
- Coenzyme A + Nicotinamide adenine dinucleotide + Pyruvate -> Acetyl-CoA + CO2 + Nicotinamide adenine dinucleotide - reduced in the cytosol. Pyruvate dehydrogenase (EC 1.2.1.51, 1.2.4.1, 1.8.1.4, 2.3.1.12), encoded by NL_bin_38_GM000059 or NL_bin_38_GM000756 or (NL_bin_38_GM000059 and NL_bin_38_GM000756 and NL_bin_38_GM000757).
- Coenzyme A + 2 Oxidized ferredoxin + Pyruvate -> Acetyl-CoA + CO2 + 2 Reduced ferredoxin + H+ in the cytosol. Pyruvate-ferredoxin oxidoreductase (EC 1.2.7.1, 1.2.7.11), encoded by NL_bin_38_GM000186.
- D-Glycerate 2-phosphate <-> 3-Phospho-D-glycerate in the cytosol. Phosphoglycerate mutase (EC 5.4.2.1, 5.4.2.11, 5.4.2.12), encoded by NL_bin_38_GM001687.
- 3-Phospho-D-glycerate + ATP <-> 3-Phospho-D-glyceroyl phosphate + ADP in the cytosol. Phosphoglycerate kinase (EC 2.7.2.3), encoded by NL_bin_38_GM001689.
- Glyceraldehyde 3-phosphate + Nicotinamide adenine dinucleotide + Phosphate <-> 3-Phospho-D-glyceroyl phosphate + H+ + Nicotinamide adenine dinucleotide - reduced in the cytosol. Glyceraldehyde-3-phosphate dehydrogenase (EC 1.2.1.12, 1.2.1.59), encoded by NL_bin_38_GM000082.
- 3-Phospho-D-glyceroyl phosphate + H+ + Nicotinamide adenine dinucleotide phosphate - reduced -> Glyceraldehyde 3-phosphate + Nicotinamide adenine dinucleotide phosphate + Phosphate in the cytosol. Glyceraldehyde-3-phosphate dehydrogenase (NAD(P)+) (phosphorylating) (EC 1.2.1.13, 1.2.1.59), encoded by NL_bin_38_GM000082.
- Dihydroxyacetone phosphate <-> Glyceraldehyde 3-phosphate in the cytosol. Triose-phosphate isomerase (EC 5.3.1.1), encoded by NL_bin_38_GM001688.

Subsystem: Glycolysis / Gluconeogenesis